AGORA2 Enterococcus faecalis T3: NAD metabolism
Organism: Enterococcus faecalis T3
14 reactions and 17 genes.

1. NAD Kinase (NADK), EC 2.7.1.23
   ATP + NAD+ → ADP + H+ + NADP+  (cytosol)
   Genes: EFCG_RS17770
   Rhea 18632; KEGG R00104; MetaNetX MNXR101882

2. NAD kinase (dTTP) (NADK2), EC 2.7.1.23
   dTTP + NAD+ → dTDP + H+ + NADP+  (cytosol)
   Genes: EFCG_RS17770
   MetaNetX MNXR94325

3. nicotinamide-nucleotide adenylyltransferase (NMNAT), EC 2.7.7.1, 2.7.7.18
   ATP + H+ + NMN → NAD+ + Diphosphate  (cytosol)
   Genes: EFCG_RS18445
   Rhea 21363; KEGG R00137; MetaNetX MNXR95841

4. NMN phosphatase (NMNPH), EC 3.1.3.2
   ADP + H+ + NMN → ATP + N-Ribosylnicotinamide  (cytosol)
   Genes: EFCG_RS12705
   MetaNetX MNXR4644

5. Purine-Nucleoside Phosphorylase (PNP), EC 2.4.2.-, 2.4.2.1
   phosphate + N-Ribosylnicotinamide ⇌ H+ + Nicotinamide + alpha-D-Ribose 1-phosphate  (cytosol)
   Genes: (EFCG_RS11130 or EFCG_RS11135) or EFCG_RS11130 or (WP_002356181.1 or WP_002356180.1)
   KEGG R02294; MetaNetX MNXR103048

6. nicotinamidase (NNAM), EC 3.5.1.19
   H2O + Nicotinamide → Nicotinate + Ammonium  (cytosol)
   Genes: EFCG_RS06025
   MetaNetX MNXR83458

7. NAPRTase (NAPRT), EC 2.4.2.11
   H+ + Nicotinate + 5-Phospho-alpha-D-ribose 1-diphosphate → Nicotinate D-ribonucleotide + Diphosphate  (cytosol)
   Genes: EFCG_RS17575 or WP_002362267.1
   MetaNetX MNXR101910

8. Nicotinate-Nucleotide Adenylyltransferase (NNATr), EC 2.7.7.1, 2.7.7.18
   ATP + H+ + Nicotinate D-ribonucleotide → Deamino-NAD+ + Diphosphate  (cytosol)
   Genes: 565638.4.1471.peg
   Rhea 22863; KEGG R03005; MetaNetX MNXR101978

9. NAD synthase (nh3) (NADS1), EC 6.3.1.5, 6.3.5.1
   ATP + Deamino-NAD+ + Ammonium → AMP + H+ + NAD+ + Diphosphate  (cytosol)
   Genes: 565638.4.1299.peg
   Rhea 21191; KEGG R00189; MetaNetX MNXR101897

10. NAD Synthase (Glutamine-Hydrolysing) (NADS2), EC 6.3.5.1
   ATP + Deamino-NAD+ + L-glutamine + H2O → AMP + L-glutamate + H+ + NAD+ + Diphosphate  (cytosol)
   Genes: WP_002357271.1
   Rhea 24387; KEGG R00257; MetaNetX MNXR97678

11. Nicotinate-nucleotide dimethylbenzimidazole phosphoribosyltransferase (NNDMBRT), EC 2.4.2.21
   5,6-Dimethylbenzimidazole + Nicotinate D-ribonucleotide → N1-(5-Phospho-alpha-D-ribosyl)-5,6-dimethylbenzimidazole + H+ + Nicotinate  (cytosol)
   MetaNetX MNXR3837

12. nucleotide phosphatase (NP1_r), EC 2.4.2.1
   H+ + Nicotinate + alpha-D-Ribose 1-phosphate ⇌ Nicotinate D-ribonucleoside + phosphate  (cytosol)
   Genes: (EFCG_RS11135 or EFCG_RS11130) or (WP_002356181.1 or WP_002356180.1)
   MetaNetX MNXR3856

13. Nicotinate D-Ribonucleotide Phosphohydrolase (NT5C), EC 3.1.3.-, 3.1.3.5
   H2O + Nicotinate D-ribonucleotide → Nicotinate D-ribonucleoside + phosphate  (cytosol)
   Genes: EFCG_RS0105280 or WP_025186266.1
   Rhea 30938; KEGG R03346; MetaNetX MNXR102027

14. NADH peroxidase (NPR)
   Hydrogen peroxide + H+ + NADH → 2 H2O + NAD+  (cytosol)
   Genes: (EFCG_RS15575 or WP_002357926.1) or (EFCG_RS15575 or WP_002357926.1)